One subsystem of ecModel_batch (SysBioChalmers/EnzymeConstrained_humanModels), a genome-scale metabolic model of Homo sapiens: 806 reactions and 54 genes (part 5 of 6).

reaction | equation | compartment | EC | gene rule | PMID
Long-Chain-Fatty-Acid---Coa Ligase (No4) | 0.0095785 prot_P33121 [extracellular] + pmet_r1252 [cytosol] -> AMP [cytosol] + PPi [cytosol] + (2E)-hexadecenoyl-CoA [cytosol] | several | - | ACSL1 | -
Long-Chain-Fatty-Acid---Coa Ligase (No5) | 0.0095785 prot_Q9ULC5 [extracellular] + pmet_r1252 [cytosol] -> AMP [cytosol] + PPi [cytosol] + (2E)-hexadecenoyl-CoA [cytosol] | several | - | ACSL5 | -
Long-Chain-Fatty-Acid---Coa Ligase (arm) | ATP + CoA + 8 H+ + stearidonic acid -> pmet_r1253 | endoplasmic reticulum | - | ACSL4 or ACSL3 or SLC27A2 or ACSL1 or ACSL5 | -
Long-Chain-Fatty-Acid---Coa Ligase (No1) | 0.0095785 prot_O60488 [extracellular] + pmet_r1253 [endoplasmic reticulum] -> AMP [endoplasmic reticulum] + PPi [endoplasmic reticulum] + stearoyl-CoA [endoplasmic reticulum] | several | - | ACSL4 | -
Long-Chain-Fatty-Acid---Coa Ligase (No2) | 0.0095785 prot_O95573 [extracellular] + pmet_r1253 [endoplasmic reticulum] -> AMP [endoplasmic reticulum] + PPi [endoplasmic reticulum] + stearoyl-CoA [endoplasmic reticulum] | several | - | ACSL3 | -
Long-Chain-Fatty-Acid---Coa Ligase (No3) | 0.0095785 prot_O14975 [extracellular] + pmet_r1253 [endoplasmic reticulum] -> AMP [endoplasmic reticulum] + PPi [endoplasmic reticulum] + stearoyl-CoA [endoplasmic reticulum] | several | - | SLC27A2 | -
Long-Chain-Fatty-Acid---Coa Ligase (No4) | 0.0095785 prot_P33121 [extracellular] + pmet_r1253 [endoplasmic reticulum] -> AMP [endoplasmic reticulum] + PPi [endoplasmic reticulum] + stearoyl-CoA [endoplasmic reticulum] | several | - | ACSL1 | -
Long-Chain-Fatty-Acid---Coa Ligase (No5) | 0.0095785 prot_Q9ULC5 [extracellular] + pmet_r1253 [endoplasmic reticulum] -> AMP [endoplasmic reticulum] + PPi [endoplasmic reticulum] + stearoyl-CoA [endoplasmic reticulum] | several | - | ACSL5 | -
Long-Chain-Fatty-Acid---Coa Ligase (arm) | ATP + CoA + linolenate -> pmet_r1259 | endoplasmic reticulum | - | ACSL4 or ACSL3 or SLC27A2 or ACSL1 or ACSL5 | -
Long-Chain-Fatty-Acid---Coa Ligase (No1) | 0.0095785 prot_O60488 [extracellular] + pmet_r1259 [endoplasmic reticulum] -> AMP [endoplasmic reticulum] + gamma-linolenoyl-CoA [endoplasmic reticulum] + PPi [endoplasmic reticulum] | several | - | ACSL4 | -
Long-Chain-Fatty-Acid---Coa Ligase (No2) | 0.0095785 prot_O95573 [extracellular] + pmet_r1259 [endoplasmic reticulum] -> AMP [endoplasmic reticulum] + gamma-linolenoyl-CoA [endoplasmic reticulum] + PPi [endoplasmic reticulum] | several | - | ACSL3 | -
Long-Chain-Fatty-Acid---Coa Ligase (No3) | 0.0095785 prot_O14975 [extracellular] + pmet_r1259 [endoplasmic reticulum] -> AMP [endoplasmic reticulum] + gamma-linolenoyl-CoA [endoplasmic reticulum] + PPi [endoplasmic reticulum] | several | - | SLC27A2 | -
Long-Chain-Fatty-Acid---Coa Ligase (No4) | 0.0095785 prot_P33121 [extracellular] + pmet_r1259 [endoplasmic reticulum] -> AMP [endoplasmic reticulum] + gamma-linolenoyl-CoA [endoplasmic reticulum] + PPi [endoplasmic reticulum] | several | - | ACSL1 | -
Long-Chain-Fatty-Acid---Coa Ligase (No5) | 0.0095785 prot_Q9ULC5 [extracellular] + pmet_r1259 [endoplasmic reticulum] -> AMP [endoplasmic reticulum] + gamma-linolenoyl-CoA [endoplasmic reticulum] + PPi [endoplasmic reticulum] | several | - | ACSL5 | -
Long-Chain-Acyl Coenzyme A Dehydrogenase (arm) | 3-oxooleoyl-CoA + CoA -> pmet_r1481 | mitochondria | - | (HADHB and ACAA2) or (ACAA1 and HADHB) | -
Long-Chain-Acyl Coenzyme A Dehydrogenase (No1) | 1.8769e-05 prot_P42765 [extracellular] + 1.8769e-05 prot_P55084 [extracellular] + pmet_r1481 [mitochondria] -> acetyl-CoA [mitochondria] + palmitoleoyl-CoA [mitochondria] | several | - | HADHB and ACAA2 | -
Long-Chain-Acyl Coenzyme A Dehydrogenase (No2) | 1.8769e-05 prot_P55084 [extracellular] + 1.8769e-05 prot_P09110 [extracellular] + pmet_r1481 [mitochondria] -> acetyl-CoA [mitochondria] + palmitoleoyl-CoA [mitochondria] | several | - | ACAA1 and HADHB | -
Long-Chain-Fatty-Acid- Coenzyme A Ligase (arm) | ATP + CoA + palmitolate -> pmet_RE2912M | mitochondria | - | ACSL4 or ACSL3 or ACSL1 or ACSL5 | -
Long-Chain-Fatty-Acid- Coenzyme A Ligase (No1) | 0.0095785 prot_O60488 [extracellular] + pmet_RE2912M [mitochondria] -> AMP [mitochondria] + palmitoleoyl-CoA [mitochondria] + PPi [mitochondria] | several | - | ACSL4 | -
Long-Chain-Fatty-Acid- Coenzyme A Ligase (No2) | 0.0095785 prot_O95573 [extracellular] + pmet_RE2912M [mitochondria] -> AMP [mitochondria] + palmitoleoyl-CoA [mitochondria] + PPi [mitochondria] | several | - | ACSL3 | -
Long-Chain-Fatty-Acid- Coenzyme A Ligase (No3) | 0.0095785 prot_P33121 [extracellular] + pmet_RE2912M [mitochondria] -> AMP [mitochondria] + palmitoleoyl-CoA [mitochondria] + PPi [mitochondria] | several | - | ACSL1 | -
Long-Chain-Fatty-Acid- Coenzyme A Ligase (No4) | 0.0095785 prot_Q9ULC5 [extracellular] + pmet_RE2912M [mitochondria] -> AMP [mitochondria] + palmitoleoyl-CoA [mitochondria] + PPi [mitochondria] | several | - | ACSL5 | -
Acyl Coenzyme A Oxidase (No1) | cis,cis-myristo-5,8-dienoyl-CoA [mitochondria] + O2 [mitochondria] + 12.8601 prot_Q15067 [extracellular] -> H2O2 [mitochondria] + trans-2-cis,cis-5,8-tetradecatrienoyl-CoA [mitochondria] | several | - | ACOX1 | -
RE3110R (arm) | (6Z,9Z,12Z,15Z)-octadecatetraenoyl-CoA + H+ + malonyl-CoA -> pmet_RE3110R | endoplasmic reticulum | - | ELOVL5 or ELOVL1 or ELOVL6 | -
RE3110R (No1) | 0.00010288 prot_Q9NYP7 [extracellular] + pmet_RE3110R [endoplasmic reticulum] -> CO2 [endoplasmic reticulum] + CoA [endoplasmic reticulum] + 3-keto-eicosa-8,11,14,17-all-cis-tetraenoyl-CoA [endoplasmic reticulum] | several | - | ELOVL5 | -
RE3112R (No1) | H+ [endoplasmic reticulum] + NADPH [endoplasmic reticulum] + 3-keto-eicosa-8,11,14,17-all-cis-tetraenoyl-CoA [endoplasmic reticulum] + 3.8052e-06 prot_Q9BW60 [extracellular] -> NADP+ [endoplasmic reticulum] + 3(S)-hydroxy-all-cis-8,11,14,17-eicosatetraenoyl-CoA [endoplasmic reticulum] | several | - | ELOVL1 | -
RE3113R (No1) | 3(S)-hydroxy-all-cis-8,11,14,17-eicosatetraenoyl-CoA [endoplasmic reticulum] + 1.4172e-07 prot_Q9BW60 [extracellular] -> H2O [endoplasmic reticulum] + eicosa-(2E,8Z,11Z,14Z,17Z)-pentaenoyl-CoA [endoplasmic reticulum] | several | - | ELOVL1 | -
RE3106R (No1) | H+ [endoplasmic reticulum] + NADPH [endoplasmic reticulum] + eicosa-(2E,8Z,11Z,14Z,17Z)-pentaenoyl-CoA [endoplasmic reticulum] + 3.8052e-06 prot_Q9BW60 [extracellular] -> (8Z,11Z,14Z,17Z)-eicosatetraenoyl-CoA [endoplasmic reticulum] + NADP+ [endoplasmic reticulum] | several | - | ELOVL1 | -
RE3170R (arm) | (8Z,11Z,14Z,17Z)-eicosatetraenoyl-CoA + H+ + malonyl-CoA -> pmet_RE3170R | endoplasmic reticulum | - | ELOVL5 or ELOVL1 or ELOVL6 | -
RE3170R (No1) | 0.00010288 prot_Q9NYP7 [extracellular] + pmet_RE3170R [endoplasmic reticulum] -> CO2 [endoplasmic reticulum] + CoA [endoplasmic reticulum] + 3-oxo-docosa-10,13,16,19-all-cis-tetraenoyl-CoA [endoplasmic reticulum] | several | - | ELOVL5 | -
RE3171R (No1) | H+ [endoplasmic reticulum] + NADPH [endoplasmic reticulum] + 3-oxo-docosa-10,13,16,19-all-cis-tetraenoyl-CoA [endoplasmic reticulum] + 3.8052e-06 prot_Q9BW60 [extracellular] -> NADP+ [endoplasmic reticulum] + 3(S)-hydroxy-docosa-10,13,16,19-all-cis-tetraenoyl-CoA [endoplasmic reticulum] | several | - | ELOVL1 | -
RE3172R (No1) | 3(S)-hydroxy-docosa-10,13,16,19-all-cis-tetraenoyl-CoA [endoplasmic reticulum] + 1.4172e-07 prot_Q9BW60 [extracellular] -> H2O [endoplasmic reticulum] + trans,cis,cis,cis,cis-2,10,13,16,19-docosapentaenoyl-CoA [endoplasmic reticulum] | several | - | ELOVL1 | -
RE3169R (No1) | H+ [endoplasmic reticulum] + NADPH [endoplasmic reticulum] + trans,cis,cis,cis,cis-2,10,13,16,19-docosapentaenoyl-CoA [endoplasmic reticulum] + 3.8052e-06 prot_Q9BW60 [extracellular] -> 10,13,16,19-docosatetraenoyl-CoA [endoplasmic reticulum] + NADP+ [endoplasmic reticulum] | several | - | ELOVL1 | -
RE3174R (arm) | 10,13,16,19-docosatetraenoyl-CoA + H+ + malonyl-CoA -> pmet_RE3174R | endoplasmic reticulum | - | ELOVL5 or ELOVL1 or ELOVL6 | -
RE3174R (No1) | 0.00010288 prot_Q9NYP7 [extracellular] + pmet_RE3174R [endoplasmic reticulum] -> CO2 [endoplasmic reticulum] + CoA [endoplasmic reticulum] + 3-oxo-tetracosa-12,15,18,21-all-cis-tetraenoyl-CoA [endoplasmic reticulum] | several | - | ELOVL5 | -
RE3175R (No1) | H+ [endoplasmic reticulum] + NADPH [endoplasmic reticulum] + 3-oxo-tetracosa-12,15,18,21-all-cis-tetraenoyl-CoA [endoplasmic reticulum] + 3.8052e-06 prot_Q9BW60 [extracellular] -> NADP+ [endoplasmic reticulum] + 3(S)-hydroxy-tetracosa-12,15,18,21-all-cis-tetraenoyl-CoA [endoplasmic reticulum] | several | - | ELOVL1 | -
RE3176R (No1) | 3(S)-hydroxy-tetracosa-12,15,18,21-all-cis-tetraenoyl-CoA [endoplasmic reticulum] + 1.4172e-07 prot_Q9BW60 [extracellular] -> H2O [endoplasmic reticulum] + trans,cis,cis,cis,cis-2,12,15,18,21-tetracosapentaenoyl-CoA [endoplasmic reticulum] | several | - | ELOVL1 | -
RE3173R (No1) | H+ [endoplasmic reticulum] + NADPH [endoplasmic reticulum] + trans,cis,cis,cis,cis-2,12,15,18,21-tetracosapentaenoyl-CoA [endoplasmic reticulum] + 3.8052e-06 prot_Q9BW60 [extracellular] -> 12,15,18,21-tetracosatetraenoyl-CoA [endoplasmic reticulum] + NADP+ [endoplasmic reticulum] | several | - | ELOVL1 | -
RE3173R (reversible) (No1) | 12,15,18,21-tetracosatetraenoyl-CoA [endoplasmic reticulum] + NADP+ [endoplasmic reticulum] + 1.4172e-07 prot_Q9BW60 [extracellular] -> H+ [endoplasmic reticulum] + NADPH [endoplasmic reticulum] + trans,cis,cis,cis,cis-2,12,15,18,21-tetracosapentaenoyl-CoA [endoplasmic reticulum] | several | - | ELOVL1 | -
RE3176R (reversible) (No1) | H2O [endoplasmic reticulum] + trans,cis,cis,cis,cis-2,12,15,18,21-tetracosapentaenoyl-CoA [endoplasmic reticulum] + 1.4172e-07 prot_Q9BW60 [extracellular] -> 3(S)-hydroxy-tetracosa-12,15,18,21-all-cis-tetraenoyl-CoA [endoplasmic reticulum] | several | - | ELOVL1 | -
RE3175R (reversible) (No1) | NADP+ [endoplasmic reticulum] + 3(S)-hydroxy-tetracosa-12,15,18,21-all-cis-tetraenoyl-CoA [endoplasmic reticulum] + 1.4172e-07 prot_Q9BW60 [extracellular] -> H+ [endoplasmic reticulum] + NADPH [endoplasmic reticulum] + 3-oxo-tetracosa-12,15,18,21-all-cis-tetraenoyl-CoA [endoplasmic reticulum] | several | - | ELOVL1 | -
RE3174R (No2) | 0.00010288 prot_Q9BW60 [extracellular] + pmet_RE3174R [endoplasmic reticulum] -> CO2 [endoplasmic reticulum] + CoA [endoplasmic reticulum] + 3-oxo-tetracosa-12,15,18,21-all-cis-tetraenoyl-CoA [endoplasmic reticulum] | several | - | ELOVL1 | -
RE3174R (No3) | 0.00010288 prot_Q9H5J4 [extracellular] + pmet_RE3174R [endoplasmic reticulum] -> CO2 [endoplasmic reticulum] + CoA [endoplasmic reticulum] + 3-oxo-tetracosa-12,15,18,21-all-cis-tetraenoyl-CoA [endoplasmic reticulum] | several | - | ELOVL6 | -
RE3169R (reversible) (No1) | 10,13,16,19-docosatetraenoyl-CoA [endoplasmic reticulum] + NADP+ [endoplasmic reticulum] + 1.4172e-07 prot_Q9BW60 [extracellular] -> H+ [endoplasmic reticulum] + NADPH [endoplasmic reticulum] + trans,cis,cis,cis,cis-2,10,13,16,19-docosapentaenoyl-CoA [endoplasmic reticulum] | several | - | ELOVL1 | -
RE3172R (reversible) (No1) | H2O [endoplasmic reticulum] + trans,cis,cis,cis,cis-2,10,13,16,19-docosapentaenoyl-CoA [endoplasmic reticulum] + 1.4172e-07 prot_Q9BW60 [extracellular] -> 3(S)-hydroxy-docosa-10,13,16,19-all-cis-tetraenoyl-CoA [endoplasmic reticulum] | several | - | ELOVL1 | -
RE3171R (reversible) (No1) | NADP+ [endoplasmic reticulum] + 3(S)-hydroxy-docosa-10,13,16,19-all-cis-tetraenoyl-CoA [endoplasmic reticulum] + 1.4172e-07 prot_Q9BW60 [extracellular] -> H+ [endoplasmic reticulum] + NADPH [endoplasmic reticulum] + 3-oxo-docosa-10,13,16,19-all-cis-tetraenoyl-CoA [endoplasmic reticulum] | several | - | ELOVL1 | -
RE3170R (No2) | 0.00010288 prot_Q9BW60 [extracellular] + pmet_RE3170R [endoplasmic reticulum] -> CO2 [endoplasmic reticulum] + CoA [endoplasmic reticulum] + 3-oxo-docosa-10,13,16,19-all-cis-tetraenoyl-CoA [endoplasmic reticulum] | several | - | ELOVL1 | -
RE3170R (No3) | 0.00010288 prot_Q9H5J4 [extracellular] + pmet_RE3170R [endoplasmic reticulum] -> CO2 [endoplasmic reticulum] + CoA [endoplasmic reticulum] + 3-oxo-docosa-10,13,16,19-all-cis-tetraenoyl-CoA [endoplasmic reticulum] | several | - | ELOVL6 | -
RE3106R (reversible) (No1) | (8Z,11Z,14Z,17Z)-eicosatetraenoyl-CoA [endoplasmic reticulum] + NADP+ [endoplasmic reticulum] + 1.4172e-07 prot_Q9BW60 [extracellular] -> H+ [endoplasmic reticulum] + NADPH [endoplasmic reticulum] + eicosa-(2E,8Z,11Z,14Z,17Z)-pentaenoyl-CoA [endoplasmic reticulum] | several | - | ELOVL1 | -
RE3113R (reversible) (No1) | H2O [endoplasmic reticulum] + eicosa-(2E,8Z,11Z,14Z,17Z)-pentaenoyl-CoA [endoplasmic reticulum] + 1.4172e-07 prot_Q9BW60 [extracellular] -> 3(S)-hydroxy-all-cis-8,11,14,17-eicosatetraenoyl-CoA [endoplasmic reticulum] | several | - | ELOVL1 | -
RE3112R (reversible) (No1) | NADP+ [endoplasmic reticulum] + 3(S)-hydroxy-all-cis-8,11,14,17-eicosatetraenoyl-CoA [endoplasmic reticulum] + 1.4172e-07 prot_Q9BW60 [extracellular] -> H+ [endoplasmic reticulum] + NADPH [endoplasmic reticulum] + 3-keto-eicosa-8,11,14,17-all-cis-tetraenoyl-CoA [endoplasmic reticulum] | several | - | ELOVL1 | -
RE3110R (No2) | 0.00010288 prot_Q9BW60 [extracellular] + pmet_RE3110R [endoplasmic reticulum] -> CO2 [endoplasmic reticulum] + CoA [endoplasmic reticulum] + 3-keto-eicosa-8,11,14,17-all-cis-tetraenoyl-CoA [endoplasmic reticulum] | several | - | ELOVL1 | -
RE3110R (No3) | 0.00010288 prot_Q9H5J4 [extracellular] + pmet_RE3110R [endoplasmic reticulum] -> CO2 [endoplasmic reticulum] + CoA [endoplasmic reticulum] + 3-keto-eicosa-8,11,14,17-all-cis-tetraenoyl-CoA [endoplasmic reticulum] | several | - | ELOVL6 | -
RE3120R (arm) | (5Z,8Z,11Z,14Z,17Z)-eicosapentaenoyl-CoA + H+ + malonyl-CoA -> pmet_RE3120R | endoplasmic reticulum | - | ELOVL5 or ELOVL1 or ELOVL6 | -
RE3120R (No1) | 0.00010288 prot_Q9NYP7 [extracellular] + pmet_RE3120R [endoplasmic reticulum] -> CO2 [endoplasmic reticulum] + CoA [endoplasmic reticulum] + 3-oxo-docosa-7,10,13,16,19-all-cis-pentaenoyl-CoA [endoplasmic reticulum] | several | - | ELOVL5 | -
RE3121R (No1) | H+ [endoplasmic reticulum] + NADPH [endoplasmic reticulum] + 3-oxo-docosa-7,10,13,16,19-all-cis-pentaenoyl-CoA [endoplasmic reticulum] + 3.8052e-06 prot_Q9BW60 [extracellular] -> NADP+ [endoplasmic reticulum] + 3(S)-hydroxy-docosa-7,10,13,16,19-all-cis-pentaenoyl-CoA [endoplasmic reticulum] | several | - | ELOVL1 | -
RE3122R (No1) | 3(S)-hydroxy-docosa-7,10,13,16,19-all-cis-pentaenoyl-CoA [endoplasmic reticulum] + 1.4172e-07 prot_Q9BW60 [extracellular] -> H2O [endoplasmic reticulum] + 2-trans-7,10,13,16,19-all-cis-docosahexaenoyl-CoA [endoplasmic reticulum] | several | - | ELOVL1 | -
RE3119R (No1) | H+ [endoplasmic reticulum] + NADPH [endoplasmic reticulum] + 2-trans-7,10,13,16,19-all-cis-docosahexaenoyl-CoA [endoplasmic reticulum] + 3.8052e-06 prot_Q9BW60 [extracellular] -> (7Z,10Z,13Z,16Z,19Z)-docosapentaenoyl-CoA [endoplasmic reticulum] + NADP+ [endoplasmic reticulum] | several | - | ELOVL1 | -
RE3119R (reversible) (No1) | (7Z,10Z,13Z,16Z,19Z)-docosapentaenoyl-CoA [endoplasmic reticulum] + NADP+ [endoplasmic reticulum] + 1.4172e-07 prot_Q9BW60 [extracellular] -> H+ [endoplasmic reticulum] + NADPH [endoplasmic reticulum] + 2-trans-7,10,13,16,19-all-cis-docosahexaenoyl-CoA [endoplasmic reticulum] | several | - | ELOVL1 | -
RE3122R (reversible) (No1) | H2O [endoplasmic reticulum] + 2-trans-7,10,13,16,19-all-cis-docosahexaenoyl-CoA [endoplasmic reticulum] + 1.4172e-07 prot_Q9BW60 [extracellular] -> 3(S)-hydroxy-docosa-7,10,13,16,19-all-cis-pentaenoyl-CoA [endoplasmic reticulum] | several | - | ELOVL1 | -
RE3121R (reversible) (No1) | NADP+ [endoplasmic reticulum] + 3(S)-hydroxy-docosa-7,10,13,16,19-all-cis-pentaenoyl-CoA [endoplasmic reticulum] + 1.4172e-07 prot_Q9BW60 [extracellular] -> H+ [endoplasmic reticulum] + NADPH [endoplasmic reticulum] + 3-oxo-docosa-7,10,13,16,19-all-cis-pentaenoyl-CoA [endoplasmic reticulum] | several | - | ELOVL1 | -
RE3120R (No2) | 0.00010288 prot_Q9BW60 [extracellular] + pmet_RE3120R [endoplasmic reticulum] -> CO2 [endoplasmic reticulum] + CoA [endoplasmic reticulum] + 3-oxo-docosa-7,10,13,16,19-all-cis-pentaenoyl-CoA [endoplasmic reticulum] | several | - | ELOVL1 | -
RE3120R (No3) | 0.00010288 prot_Q9H5J4 [extracellular] + pmet_RE3120R [endoplasmic reticulum] -> CO2 [endoplasmic reticulum] + CoA [endoplasmic reticulum] + 3-oxo-docosa-7,10,13,16,19-all-cis-pentaenoyl-CoA [endoplasmic reticulum] | several | - | ELOVL6 | -
RE3161R (arm) | H+ + linoleoyl-CoA + malonyl-CoA -> pmet_RE3161R | endoplasmic reticulum | - | ELOVL5 or ELOVL1 or ELOVL6 | -
RE3161R (No1) | 0.00010288 prot_Q9NYP7 [extracellular] + pmet_RE3161R [endoplasmic reticulum] -> CO2 [endoplasmic reticulum] + CoA [endoplasmic reticulum] + 3-oxoeicosa-cis,cis-11,14-dienoyl-CoA [endoplasmic reticulum] | several | - | ELOVL5 | -
RE3162R (No1) | H+ [endoplasmic reticulum] + NADPH [endoplasmic reticulum] + 3-oxoeicosa-cis,cis-11,14-dienoyl-CoA [endoplasmic reticulum] + 3.8052e-06 prot_Q9BW60 [extracellular] -> NADP+ [endoplasmic reticulum] + (3S)-hydroxy-eicosa-cis,cis-11,14-dienoyl-CoA [endoplasmic reticulum] | several | - | ELOVL1 | -
RE3163R (No1) | (3S)-hydroxy-eicosa-cis,cis-11,14-dienoyl-CoA [endoplasmic reticulum] + 1.4172e-07 prot_Q9BW60 [extracellular] -> H2O [endoplasmic reticulum] + trans,cis,cis-2,11,14-eicosatrienoyl-CoA [endoplasmic reticulum] | several | - | ELOVL1 | -
RE3164R (No1) | H+ [endoplasmic reticulum] + NADPH [endoplasmic reticulum] + trans,cis,cis-2,11,14-eicosatrienoyl-CoA [endoplasmic reticulum] + 3.8052e-06 prot_Q9BW60 [extracellular] -> (11Z,14Z)-eicosadienoyl-CoA [endoplasmic reticulum] + NADP+ [endoplasmic reticulum] | several | - | ELOVL1 | -
RE3164R (reversible) (No1) | (11Z,14Z)-eicosadienoyl-CoA [endoplasmic reticulum] + NADP+ [endoplasmic reticulum] + 1.4172e-07 prot_Q9BW60 [extracellular] -> H+ [endoplasmic reticulum] + NADPH [endoplasmic reticulum] + trans,cis,cis-2,11,14-eicosatrienoyl-CoA [endoplasmic reticulum] | several | - | ELOVL1 | -
RE3163R (reversible) (No1) | H2O [endoplasmic reticulum] + trans,cis,cis-2,11,14-eicosatrienoyl-CoA [endoplasmic reticulum] + 1.4172e-07 prot_Q9BW60 [extracellular] -> (3S)-hydroxy-eicosa-cis,cis-11,14-dienoyl-CoA [endoplasmic reticulum] | several | - | ELOVL1 | -
RE3162R (reversible) (No1) | NADP+ [endoplasmic reticulum] + (3S)-hydroxy-eicosa-cis,cis-11,14-dienoyl-CoA [endoplasmic reticulum] + 1.4172e-07 prot_Q9BW60 [extracellular] -> H+ [endoplasmic reticulum] + NADPH [endoplasmic reticulum] + 3-oxoeicosa-cis,cis-11,14-dienoyl-CoA [endoplasmic reticulum] | several | - | ELOVL1 | -
RE3161R (No2) | 0.00010288 prot_Q9BW60 [extracellular] + pmet_RE3161R [endoplasmic reticulum] -> CO2 [endoplasmic reticulum] + CoA [endoplasmic reticulum] + 3-oxoeicosa-cis,cis-11,14-dienoyl-CoA [endoplasmic reticulum] | several | - | ELOVL1 | -
RE3161R (No3) | 0.00010288 prot_Q9H5J4 [extracellular] + pmet_RE3161R [endoplasmic reticulum] -> CO2 [endoplasmic reticulum] + CoA [endoplasmic reticulum] + 3-oxoeicosa-cis,cis-11,14-dienoyl-CoA [endoplasmic reticulum] | several | - | ELOVL6 | -
RE3165R (arm) | dihomo-gamma-linolenoyl-CoA + H+ + malonyl-CoA -> pmet_RE3165R | endoplasmic reticulum | - | ELOVL5 or ELOVL1 or ELOVL6 | -
RE3165R (No1) | 0.00010288 prot_Q9NYP7 [extracellular] + pmet_RE3165R [endoplasmic reticulum] -> CO2 [endoplasmic reticulum] + CoA [endoplasmic reticulum] + 3-oxo-docosa-cis,cis,cis-10,13,16-trienoyl-CoA [endoplasmic reticulum] | several | - | ELOVL5 | -
RE3166R (No1) | H+ [endoplasmic reticulum] + NADPH [endoplasmic reticulum] + 3-oxo-docosa-cis,cis,cis-10,13,16-trienoyl-CoA [endoplasmic reticulum] + 3.8052e-06 prot_Q9BW60 [extracellular] -> NADP+ [endoplasmic reticulum] + 3(S)-hydroxy-10,13,16-all-cis-docosatrienoyl-CoA [endoplasmic reticulum] | several | - | ELOVL1 | -
RE3167R (No1) | 3(S)-hydroxy-10,13,16-all-cis-docosatrienoyl-CoA [endoplasmic reticulum] + 1.4172e-07 prot_Q9BW60 [extracellular] -> H2O [endoplasmic reticulum] + trans,cis,cis,cis-2,10,13,16-docosatetraenoyl-CoA [endoplasmic reticulum] | several | - | ELOVL1 | -
RE3168R (No1) | H+ [endoplasmic reticulum] + NADPH [endoplasmic reticulum] + trans,cis,cis,cis-2,10,13,16-docosatetraenoyl-CoA [endoplasmic reticulum] + 3.8052e-06 prot_Q9BW60 [extracellular] -> 10,13,16-docosatrienoyl-CoA [endoplasmic reticulum] + NADP+ [endoplasmic reticulum] | several | - | ELOVL1 | -
RE3168R (reversible) (No1) | 10,13,16-docosatrienoyl-CoA [endoplasmic reticulum] + NADP+ [endoplasmic reticulum] + 1.4172e-07 prot_Q9BW60 [extracellular] -> H+ [endoplasmic reticulum] + NADPH [endoplasmic reticulum] + trans,cis,cis,cis-2,10,13,16-docosatetraenoyl-CoA [endoplasmic reticulum] | several | - | ELOVL1 | -
RE3167R (reversible) (No1) | H2O [endoplasmic reticulum] + trans,cis,cis,cis-2,10,13,16-docosatetraenoyl-CoA [endoplasmic reticulum] + 1.4172e-07 prot_Q9BW60 [extracellular] -> 3(S)-hydroxy-10,13,16-all-cis-docosatrienoyl-CoA [endoplasmic reticulum] | several | - | ELOVL1 | -
RE3166R (reversible) (No1) | NADP+ [endoplasmic reticulum] + 3(S)-hydroxy-10,13,16-all-cis-docosatrienoyl-CoA [endoplasmic reticulum] + 1.4172e-07 prot_Q9BW60 [extracellular] -> H+ [endoplasmic reticulum] + NADPH [endoplasmic reticulum] + 3-oxo-docosa-cis,cis,cis-10,13,16-trienoyl-CoA [endoplasmic reticulum] | several | - | ELOVL1 | -
RE3165R (No2) | 0.00010288 prot_Q9BW60 [extracellular] + pmet_RE3165R [endoplasmic reticulum] -> CO2 [endoplasmic reticulum] + CoA [endoplasmic reticulum] + 3-oxo-docosa-cis,cis,cis-10,13,16-trienoyl-CoA [endoplasmic reticulum] | several | - | ELOVL1 | -
RE3165R (No3) | 0.00010288 prot_Q9H5J4 [extracellular] + pmet_RE3165R [endoplasmic reticulum] -> CO2 [endoplasmic reticulum] + CoA [endoplasmic reticulum] + 3-oxo-docosa-cis,cis,cis-10,13,16-trienoyl-CoA [endoplasmic reticulum] | several | - | ELOVL6 | -
Absorption Or Uptake of 13-Docosenoic Acid into Cells (arm) | ATP [cytosol] + cis-erucic acid [extracellular] + CoA [cytosol] -> pmet_DOCO13EFATP [cytosol] | several | - | SLC27A5 or SLC27A1 or SLC27A2 or SLC27A3 or SLC27A4 | -
Absorption Or Uptake of 13-Docosenoic Acid into Cells (No1) | 0.00017815 prot_Q9Y2P5 [extracellular] + pmet_DOCO13EFATP [cytosol] -> AMP [cytosol] + PPi [cytosol] + 13-Docosenoyl Coenzyme A [cytosol] | several | - | SLC27A5 | -
Absorption Or Uptake of 13-Docosenoic Acid into Cells (No2) | 4.6296e-05 prot_Q6PCB7 [extracellular] + pmet_DOCO13EFATP [cytosol] -> AMP [cytosol] + PPi [cytosol] + 13-Docosenoyl Coenzyme A [cytosol] | several | - | SLC27A1 | -
Absorption Or Uptake of 13-Docosenoic Acid into Cells (No3) | 0.0095785 prot_O14975 [extracellular] + pmet_DOCO13EFATP [cytosol] -> AMP [cytosol] + PPi [cytosol] + 13-Docosenoyl Coenzyme A [cytosol] | several | - | SLC27A2 | -
Absorption Or Uptake of 13-Docosenoic Acid into Cells (No4) | 4.6296e-05 prot_Q5K4L6 [extracellular] + pmet_DOCO13EFATP [cytosol] -> AMP [cytosol] + PPi [cytosol] + 13-Docosenoyl Coenzyme A [cytosol] | several | - | SLC27A3 | -
Absorption Or Uptake of 13-Docosenoic Acid into Cells (No5) | 4.6296e-05 prot_Q6P1M0 [extracellular] + pmet_DOCO13EFATP [cytosol] -> AMP [cytosol] + PPi [cytosol] + 13-Docosenoyl Coenzyme A [cytosol] | several | - | SLC27A4 | -
Fatty Acid Alpha Oxidation (2-Hydroxyphytanoyl Coenzyme A) (NADP), Peroxisomal (No1) | 2-hydroxyphytanoyl-CoA [peroxisome] + H2O [peroxisome] + NADP+ [peroxisome] + 7.4873e-05 prot_P51648 [extracellular] + 7.4873e-05 prot_Q9UJ83 [extracellular] -> formyl-CoA [peroxisome] + 2 H+ [peroxisome] + NADPH [peroxisome] + pristanic acid [peroxisome] | several | - | ALDH3A2 and HACL1 | -
RE3072X (reversible) (No1) | 2(S)-pristanal [peroxisome] + formyl-CoA [peroxisome] + 2.0576e-06 prot_Q9UJ83 [extracellular] -> 3(S)-2-Hydroxyphytanoyl Coenzyme A [peroxisome] | several | - | HACL1 | -
RE3072X (No1) | 3(S)-2-Hydroxyphytanoyl Coenzyme A [peroxisome] + 2.0576e-06 prot_Q9UJ83 [extracellular] -> 2(S)-pristanal [peroxisome] + formyl-CoA [peroxisome] | several | - | HACL1 | -
Long-Chain-Fatty-Acid- Coenzyme A Ligase (arm) | ATP + CoA + pristanic acid -> pmet_RE3074X | peroxisome | - | ACSL4 or ACSL3 or SLC27A2 or ACSL1 or ACSL5 | -
Long-Chain-Fatty-Acid- Coenzyme A Ligase (No1) | 0.0095785 prot_O60488 [extracellular] + pmet_RE3074X [peroxisome] -> (2S)-pristanoyl-CoA [peroxisome] + AMP [peroxisome] + PPi [peroxisome] | several | - | ACSL4 | -
Long-Chain-Fatty-Acid- Coenzyme A Ligase (reversible) (arm) | (2S)-pristanoyl-CoA + AMP + PPi -> pmet_RE3074X_REV | peroxisome | - | ACSL4 or ACSL3 or SLC27A2 or ACSL1 or ACSL5 | -
Long-Chain-Fatty-Acid- Coenzyme A Ligase (reversible) (No1) | 0.00023148 prot_O60488 [extracellular] + pmet_RE3074X_REV [peroxisome] -> ATP [peroxisome] + CoA [peroxisome] + pristanic acid [peroxisome] | several | - | ACSL4 | -
Fatty Acid Activation (C15), Peroxisomal (No1) | ATP [peroxisome] + CoA [peroxisome] + pristanic acid [peroxisome] + 0.0095785 prot_O14975 [extracellular] -> AMP [peroxisome] + PPi [peroxisome] + Pristanoyl Coenzyme A [peroxisome] | several | - | SLC27A2 | -
Long-Chain-Fatty-Acid- Coenzyme A Ligase (reversible) (No2) | 0.00023148 prot_O95573 [extracellular] + pmet_RE3074X_REV [peroxisome] -> ATP [peroxisome] + CoA [peroxisome] + pristanic acid [peroxisome] | several | - | ACSL3 | -
Long-Chain-Fatty-Acid- Coenzyme A Ligase (reversible) (No3) | 0.00023148 prot_O14975 [extracellular] + pmet_RE3074X_REV [peroxisome] -> ATP [peroxisome] + CoA [peroxisome] + pristanic acid [peroxisome] | several | - | SLC27A2 | -
Long-Chain-Fatty-Acid- Coenzyme A Ligase (reversible) (No4) | 0.00023148 prot_P33121 [extracellular] + pmet_RE3074X_REV [peroxisome] -> ATP [peroxisome] + CoA [peroxisome] + pristanic acid [peroxisome] | several | - | ACSL1 | -
Long-Chain-Fatty-Acid- Coenzyme A Ligase (reversible) (No5) | 0.00023148 prot_Q9ULC5 [extracellular] + pmet_RE3074X_REV [peroxisome] -> ATP [peroxisome] + CoA [peroxisome] + pristanic acid [peroxisome] | several | - | ACSL5 | -
Long-Chain-Fatty-Acid- Coenzyme A Ligase (No2) | 0.0095785 prot_O95573 [extracellular] + pmet_RE3074X [peroxisome] -> (2S)-pristanoyl-CoA [peroxisome] + AMP [peroxisome] + PPi [peroxisome] | several | - | ACSL3 | -
Long-Chain-Fatty-Acid- Coenzyme A Ligase (No3) | 0.0095785 prot_O14975 [extracellular] + pmet_RE3074X [peroxisome] -> (2S)-pristanoyl-CoA [peroxisome] + AMP [peroxisome] + PPi [peroxisome] | several | - | SLC27A2 | -
Long-Chain-Fatty-Acid- Coenzyme A Ligase (No4) | 0.0095785 prot_P33121 [extracellular] + pmet_RE3074X [peroxisome] -> (2S)-pristanoyl-CoA [peroxisome] + AMP [peroxisome] + PPi [peroxisome] | several | - | ACSL1 | -
Long-Chain-Fatty-Acid- Coenzyme A Ligase (No5) | 0.0095785 prot_Q9ULC5 [extracellular] + pmet_RE3074X [peroxisome] -> (2S)-pristanoyl-CoA [peroxisome] + AMP [peroxisome] + PPi [peroxisome] | several | - | ACSL5 | -
Fatty Acid Alpha Oxidation (2-Hydroxyphytanoyl Coenzyme A) (NAD), Peroxisomal (No1) | 2-hydroxyphytanoyl-CoA [peroxisome] + H2O [peroxisome] + NAD+ [peroxisome] + 7.9365e-05 prot_P51648 [extracellular] + 7.9365e-05 prot_Q9UJ83 [extracellular] -> formyl-CoA [peroxisome] + 2 H+ [peroxisome] + NADH [peroxisome] + pristanic acid [peroxisome] | several | - | ALDH3A2 and HACL1 | -
Fatty Acid Beta Oxidation (C17->C15), Mitochondrial (No1) | CoA [mitochondria] + FAD [mitochondria] + H2O [mitochondria] + heptadecanoyl-CoA [mitochondria] + NAD+ [mitochondria] + 6.825e-06 prot_P49748 [extracellular] + 6.825e-06 prot_P40939 [extracellular] + 6.825e-06 prot_P55084 [extracellular] -> acetyl-CoA [mitochondria] + FADH2 [mitochondria] + H+ [mitochondria] + NADH [mitochondria] + pentadecanoyl-CoA [mitochondria] | several | - | ACADVL and HADHA and HADHB | -
Beta Oxidation of Long Chain Fatty Acid (Odd Chain) (No1) | 6 CoA [mitochondria] + 6 FAD [mitochondria] + 6 H2O [mitochondria] + 6 NAD+ [mitochondria] + pentadecanoyl-CoA [mitochondria] + 1.4468e-05 prot_P11310 [extracellular] -> 6 acetyl-CoA [mitochondria] + 6 FADH2 [mitochondria] + 6 H+ [mitochondria] + 6 NADH [mitochondria] + propanoyl-CoA [mitochondria] | several | - | ACADM | -
Fatty Acid Beta Oxidation (C15->C13), Mitochondrial (No1) | CoA [mitochondria] + FAD [mitochondria] + H2O [mitochondria] + NAD+ [mitochondria] + pentadecanoyl-CoA [mitochondria] + 6.825e-06 prot_P49748 [extracellular] + 6.825e-06 prot_P40939 [extracellular] + 6.825e-06 prot_P55084 [extracellular] -> acetyl-CoA [mitochondria] + FADH2 [mitochondria] + H+ [mitochondria] + NADH [mitochondria] + Tridecanoyl Coenzyme A [mitochondria] | several | - | ACADVL and HADHA and HADHB | -
Fatty Acid Beta Oxidation (C13->C11), Mitochondrial (No1) | CoA [mitochondria] + FAD [mitochondria] + H2O [mitochondria] + NAD+ [mitochondria] + Tridecanoyl Coenzyme A [mitochondria] + 6.825e-06 prot_P49748 [extracellular] + 6.825e-06 prot_P40939 [extracellular] + 6.825e-06 prot_P55084 [extracellular] -> acetyl-CoA [mitochondria] + FADH2 [mitochondria] + H+ [mitochondria] + NADH [mitochondria] + Undecanoyl Coenzyme A [mitochondria] | several | - | ACADVL and HADHA and HADHB | -
Fatty Acid Beta Oxidation (C11->C9), Mitochondrial (No1) | CoA [mitochondria] + FAD [mitochondria] + H2O [mitochondria] + NAD+ [mitochondria] + Undecanoyl Coenzyme A [mitochondria] + 1.5288e-07 prot_P11310 [extracellular] + 1.5288e-07 prot_P30084 [extracellular] + 1.5288e-07 prot_Q16836 [extracellular] + 1.5288e-07 prot_P42765 [extracellular] -> acetyl-CoA [mitochondria] + FADH2 [mitochondria] + H+ [mitochondria] + NADH [mitochondria] + Nonanoyl Coenzyme A [mitochondria] | several | - | ACADM and ECHS1 and HADH and ACAA2 | -
Fatty Acid Beta Oxidation (C9->C7), Mitochondrial (No1) | CoA [mitochondria] + FAD [mitochondria] + H2O [mitochondria] + NAD+ [mitochondria] + Nonanoyl Coenzyme A [mitochondria] + 1.5288e-07 prot_P11310 [extracellular] + 1.5288e-07 prot_P30084 [extracellular] + 1.5288e-07 prot_Q16836 [extracellular] + 1.5288e-07 prot_P42765 [extracellular] -> acetyl-CoA [mitochondria] + FADH2 [mitochondria] + H+ [mitochondria] + NADH [mitochondria] + Heptanoyl Coenzyme A [mitochondria] | several | - | ACADM and ECHS1 and HADH and ACAA2 | -
Fatty Acid Beta Oxidation (C7->C5), Mitochondrial (No1) | CoA [mitochondria] + FAD [mitochondria] + H2O [mitochondria] + NAD+ [mitochondria] + Heptanoyl Coenzyme A [mitochondria] + 1.5288e-07 prot_P11310 [extracellular] + 1.5288e-07 prot_P30084 [extracellular] + 1.5288e-07 prot_Q16836 [extracellular] + 1.5288e-07 prot_P42765 [extracellular] -> acetyl-CoA [mitochondria] + FADH2 [mitochondria] + H+ [mitochondria] + NADH [mitochondria] + Pentanoyl Coenzyme A [mitochondria] | several | - | ACADM and ECHS1 and HADH and ACAA2 | -
Fatty Acid Beta Oxidation (C18:2->C16:2), Mitochondrial (No1) | CoA [mitochondria] + FAD [mitochondria] + H2O [mitochondria] + linoleoyl-CoA [mitochondria] + NAD+ [mitochondria] + 6.825e-06 prot_P49748 [extracellular] + 6.825e-06 prot_P40939 [extracellular] + 6.825e-06 prot_P55084 [extracellular] -> acetyl-CoA [mitochondria] + FADH2 [mitochondria] + H+ [mitochondria] + NADH [mitochondria] + 7,10-Hexadecadienoyl Coenzyme A [mitochondria] | several | - | ACADVL and HADHA and HADHB | -
Fatty Acid Beta Oxidation (C16:2->C14:2), Mitochondrial (No1) | CoA [mitochondria] + FAD [mitochondria] + H2O [mitochondria] + NAD+ [mitochondria] + 7,10-Hexadecadienoyl Coenzyme A [mitochondria] + 6.825e-06 prot_P49748 [extracellular] + 6.825e-06 prot_P40939 [extracellular] + 6.825e-06 prot_P55084 [extracellular] -> acetyl-CoA [mitochondria] + FADH2 [mitochondria] + H+ [mitochondria] + NADH [mitochondria] + 5,8-Tetradecadienoyl Coenzyme A [mitochondria] | several | - | ACADVL and HADHA and HADHB | -
Fatty Acid Beta Oxidation (C18:2->C18:2Oh), Mitochondrial (No1) | FAD [mitochondria] + H2O [mitochondria] + linoleoyl-CoA [mitochondria] + 2.3837e-06 prot_P49748 [extracellular] + 2.3837e-06 prot_P40939 [extracellular] -> FADH2 [mitochondria] + 3-Hydroxyoctadecadienoyl Coenzyme A [mitochondria] | several | - | ACADVL and HADHA | -

Subsystem: Fatty acid oxidation